Pyruvate metabolism in an organism or community that the file does not name
Subsystem of allOutput (diCenzo-GC/Rhizobium_review_article), a genome-scale metabolic model of an organism or community that the file does not name. It holds 5 reactions and 4 genes.
The model file names no subsystems; reactions are grouped by the subsystem or pathway that their identifiers have in BiGG, VMH, KEGG or MetaCyc, so a group may be only a fragment of its pathway.

1. Acetyl-CoA ligase - 1, EC 6.2.1.1
   ATP + Acetate + H+ <-> PPi + Acetyl adenylate  (cytosol)
   Genes: smc04093
   Note: PROTEIN_ASSOCIATION:AcsA1;KEGG_RID:R00316;PROTEIN_CLASS:6.2.1.1;SUPPORT_LEVEL:Experimental;REFERENCES:Aneja et al 2002;This reaction was included in order to remove the build up of acetate resulting from several metabolic reactions.  However, this reaction is expected to not be essential for real cells due to other potential fates of acetate, including excretion.

2. Acetyl-CoA ligase - 2, EC 6.2.1.1
   CoA + Acetyl adenylate <-> AMP + Acetyl-CoA  (cytosol)
   Genes: smc04093
   Note: PROTEIN_ASSOCIATION:AcsA1;KEGG_RID:R00236;PROTEIN_CLASS:6.2.1.1;SUPPORT_LEVEL:Experimental;REFERENCES:Aneja et al 2002;This reaction was included in order to remove the build up of acetate resulting from several metabolic reactions.  However, this reaction is expected to not be essential for real cells due to other potential fates of acetate, including excretion.

3. Malate synthase, EC 2.3.3.9, 4.1.3.2
   H2O + Acetyl-CoA + Glyoxalate -> CoA + H+ + L-Malate  (cytosol)
   Genes: smc02581
   Note: PROTEIN_ASSOCIATION:GlcB;KEGG_RID:R00472;PROTEIN_CLASS:2.3.3.9;SUPPORT_LEVEL:Experimental;REFERENCES:Ramírez-Trujillo et al 2007; Ramírez-Trujillo et al 2016

4. NAD-dependent malic enzyme, EC 1.1.1.38, 1.1.1.39
   NAD + L-Malate -> NADH + CO2 + Pyruvate  (cytosol)
   Genes: smc00169
   Note: PROTEIN_ASSOCIATION:Dme;KEGG_RID:R00214;PROTEIN_CLASS:4.1.1.3;SUPPORT_LEVEL:Experimental;REFERENCES:Driscoll and Finan 1993

5. NADP-dependent malic enzyme, EC 1.1.1.40
   NADP + L-Malate -> NADPH + CO2 + Pyruvate  (cytosol)
   Genes: smc01126
   Note: PROTEIN_ASSOCIATION:Tme;KEGG_RID:R00216;PROTEIN_CLASS:4.1.1.3;SUPPORT_LEVEL:Experimental;REFERENCES:Driscoll and Finan 1996